AGORA2 Klebsiella pneumoniae UHKPC27: Galactose metabolism
Organism: Klebsiella pneumoniae UHKPC27
15 reactions and 27 genes.
Reactions are grouped by the subsystem they have in other AGORA2 strains.

reaction | equation | compartment | EC | gene rule | PMID
galactose-6-phosphate isomerase | 6-Phospho-D-galactose ⇌ D-Tagatose 6-phosphate | cytoplasm | 5.3.1.26 | HK58_RS03590 or WP_002888357.1 | -
Galactitol-1-phosphate dehydrogenase | Galactitol 1-phosphate + NAD+ ⇌ H+ + NADH + D-Tagatose 6-phosphate | cytoplasm | 1.1.1.251 | HK58_RS12255 or WP_002918123.1 or HK58_RS12255 or WP_002918123.1 | -
galactonate dehydratase | D-Galactonate → 2-Dehydro-3-deoxy-D-galactonate + H2O | cytoplasm | 4.2.1.6 | HK58_RS20890 or HK58_RS20890 | -
2-dehydro-3-deoxygalactonokinase | 2-Dehydro-3-deoxy-D-galactonate + ATP → 2-Dehydro-3-deoxy-D-galactonate 6-phosphate + ADP + H+ | cytoplasm | 2.7.1.58 | HK58_RS20900 or HK58_RS04235 | -
2-dehydro-3-deoxy-6-phosphogalactonate aldolase | 2-Dehydro-3-deoxy-D-galactonate 6-phosphate ⇌ Glyceraldehyde 3-phosphate + Pyruvate | cytoplasm | 4.1.2.21 | HK58_RS04230 or HK58_RS20895 or HK58_RS22805 | -
Tagatose-bisphosphate aldolase | D-Tagatose 1,6-biphosphate ⇌ Dihydroxyacetone phosphate + Glyceraldehyde 3-phosphate | cytoplasm | 4.1.2.40 | HK58_RS14775 | -
galactitol-1-phosphate:NAD+ oxidoreductase | Galactitol 1-phosphate + NAD+ ⇌ L-Tagatose 6-phosphate + NADH | cytoplasm | - | WP_002918123.1 or HK58_RS12255 | -
3-Ketolactose galactohydrolase | 3-Ketolactose + H2O ⇌ 3-Keto-beta-D-galactose + beta D-glucose | cytoplasm | - | HK58_RS02495 or HK58_RS26285 or HK58_RS11980 or WP_002892001.1 | -
b-galactosidase | H2O + Lactose → D-Galactose + D-glucose | cytoplasm | 3.2.1.23 | HK58_RS11980 or HK58_RS26285 or WP_002892001.1 or HK58_RS02495 or HK58_RS11980 or HK58_RS26285 or WP_002892001.1 or HK58_RS02495 | -
Galactokinase | ATP + D-Galactose → ADP + D-galactopyranose 1-phosphate + H+ | cytoplasm | 2.7.1.6 | WP_002895144.1 or HK58_RS10350 | -
Galactose-1-Phosphate Uridylyltransferase | D-galactopyranose 1-phosphate + H+ + UTP ⇌ Diphosphate + UDP-D-galactose(2-) | cytoplasm | 2.7.7.10, 2.7.7.64 | HK58_RS10355 or WP_002895147.1 | -
UDPglucose 4-Epimerase | UDPglucose ⇌ UDP-D-galactose(2-) | cytoplasm | 5.1.3.2 | HK58_RS10360 or WP_002895150.1 | -
UDPglucose-Hexose-1-Phosphate Uridylyltransferase | D-galactopyranose 1-phosphate + UDPglucose ⇌ D-Glucose 1-phosphate + UDP-D-galactose(2-) | cytoplasm | 2.7.7.12 | - | -
UTP-Glucose-1-Phosphate Uridylyltransferase | D-Glucose 1-phosphate + H+ + UTP ⇌ Diphosphate + UDPglucose | cytoplasm | 2.7.7.9 | HK58_RS01645 or HK58_RS21325 or WP_002910105.1 or WP_001055540.1 | -
1,4-Lactone hydroxyacylhydrolase | 1,4-Lactone + H2O ⇌ 4-Hydroxyacid + H+ | cytoplasm | - | WP_002910438.1 or WP_002889433.1 | -